Naphthalene degradation in Lactiplantibacillus plantarum
Subsystem of Lactobacillus plantarum 90sk (Tjmoutinho/Lactobacillus), a genome-scale metabolic model of Lactiplantibacillus plantarum. It holds 7 reactions and 6 genes.
The model file names no subsystems; reactions are grouped by the subsystem or pathway that their identifiers have in BiGG, VMH, KEGG or MetaCyc, so a group may be only a fragment of its pathway.

1. rxn04723 (rxn04723_c), EC 1.2.1.-
   H2O + NAD + 3-Methylsalicylaldehyde ⇌ NADH + 2 H+ + 3-Methylsalicylate  (cytosol)
   Genes: 1590__SBML_DOTKSBML_DOT__peg_._1442

2. (2-naphthyl)methanol:NAD+ oxidoreductase (rxn04736_c), EC 1.1.1.1
   NAD + (2-Naphthyl)methanol ⇌ NADH + H+ + 2-Naphthaldehyde  (cytosol)
   Genes: 1590__SBML_DOTKSBML_DOT__peg_._1502 or 1590__SBML_DOTKSBML_DOT__peg_._2067 or 1590__SBML_DOTKSBML_DOT__peg_._246 or 1590__SBML_DOTKSBML_DOT__peg_._495 or 1590__SBML_DOTKSBML_DOT__peg_._652

3. rxn04737 (rxn04737_c), EC 1.2.1.-
   H2O + NAD + 2-Naphthaldehyde ⇌ NADH + 2 H+ + 2-Naphthoic acid  (cytosol)
   Genes: 1590__SBML_DOTKSBML_DOT__peg_._1442

4. salicylaldehyde:NAD+ oxidoreductase (rxn02107_c), EC 1.2.1.-, 1.2.1.65
   H2O + NAD + Salicylaldehyde ⇌ NADH + 2 H+ + SALC  (cytosol)
   Genes: 1590__SBML_DOTKSBML_DOT__peg_._1442

5. 1-hydroxymethylnaphthalene:NAD+ oxidoreductase (rxn04726_c), EC 1.1.1.1
   NAD + 1-Naphthalenemethanol ⇌ NADH + H+ + 1-Naphthaldehyde  (cytosol)
   Genes: 1590__SBML_DOTKSBML_DOT__peg_._1502 or 1590__SBML_DOTKSBML_DOT__peg_._2067 or 1590__SBML_DOTKSBML_DOT__peg_._246 or 1590__SBML_DOTKSBML_DOT__peg_._495 or 1590__SBML_DOTKSBML_DOT__peg_._652

6. rxn04727 (rxn04727_c), EC 1.2.1.-
   H2O + NAD + 1-Naphthaldehyde ⇌ NADH + 2 H+ + 1-Naphthoic acid  (cytosol)
   Genes: 1590__SBML_DOTKSBML_DOT__peg_._1442

7. rxn04744 (rxn04744_c), EC 1.2.1.-
   H2O + NAD + 4-Hydroxymethylsalicylaldehyde ⇌ NADH + 2 H+ + 4-Hydroxymethylsalicylate  (cytosol)
   Genes: 1590__SBML_DOTKSBML_DOT__peg_._1442